Genome-scale model of Yarrowia lipolytica W29 (Ampholyt/ppa-yli-comparison): Glycolysis/Gluconeogenesis
Organism: Yarrowia lipolytica
27 reactions and 37 genes.

1. acetyl-CoA synthetase nuclear (R92), EC 6.2.1.1
   acetate_C2H4O2 + ATP_C10H16N5O13P3 + coenzyme A_C21H36N7O16P3S -> acetyl-CoA_C23H38N7O17P3S + AMP_C10H14N5O7P + diphosphate_H4O7P2  (nucleus)
   Genes: COBRAProtein88 Closed in the default model.

2. alcohol dehydrogenase (ethanol to acetaldehyde) (R130)
   NAD_C21H27N7O14P2 + ethanol_C2H6O <-> H+_p+1 + NADH_C21H29N7O14P2 + acetaldehyde_C2H4O  (cytosol)
   Genes: COBRAProtein119 or COBRAProtein120 or COBRAProtein121 or COBRAProtein122 or COBRAProtein123

3. diphosphoglyceromutase (R283), EC 5.4.2.1
   1,3-bisphospho-D-glycerate_C3H4O10P2 <-> H+_p+1 + 2,3-bisphospho-D-glyceric acid_C3H3O10P2  (cytosol)
   Genes: COBRAProtein285

4. glyceraldehyde-3-phosphate dehydrogenase (R344), EC 1.2.1.12
   phosphate_H3O4P + NAD_C21H27N7O14P2 + glyceraldehyde 3-phosphate_C3H5O6P <-> H+_p+1 + NADH_C21H29N7O14P2 + 1,3-bisphospho-D-glycerate_C3H4O10P2  (cytosol)
   Genes: COBRAProtein378

5. pyruvate decarboxylase (acetoin-forming) (R692), EC 4.1.1.1
   pyruvate_C3H4O3 + H+_p+1 + acetaldehyde_C2H4O -> carbon dioxide_CO2 + (R)-acetoin_C4H8O2  (cytosol)
   Genes: COBRAProtein73 or COBRAProtein72

6. pyruvate kinase (R694), EC 2.7.1.40
   H+_p+1 + phosphoenolpyruvate_C3H5O6P + ADP_C10H15N5O10P2 -> pyruvate_C3H4O3 + ATP_C10H16N5O13P3  (cytosol)
   Genes: COBRAProtein600

7. acetyl-CoA synthetase (R90), EC 6.2.1.1
   coenzyme A_C21H36N7O16P3S + ATP_C10H16N5O13P3 + acetate_C2H4O2 -> acetyl-CoA_C23H38N7O17P3S + AMP_C10H14N5O7P + diphosphate_H4O7P2  (cytosol)
   Genes: COBRAProtein88

8. hexokinase (D-glucose:ATP) (R387), EC 2.7.1.1
   ATP_C10H16N5O13P3 + D-glucose_C6H12O6 -> H+_p+1 + ADP_C10H15N5O10P2 + D-glucose 6-phosphate_C6H13O9P  (cytosol)
   Genes: COBRAProtein414 or COBRAProtein415

9. phosphoglycerate kinase (R642), EC 2.7.2.3
   ADP_C10H15N5O10P2 + 1,3-bisphospho-D-glycerate_C3H4O10P2 <-> ATP_C10H16N5O13P3 + 3-phosphoglycerate_C3H4O7P  (cytosol)
   Genes: COBRAProtein567

10. phosphoenolpyruvate carboxykinase (R634), EC 4.1.1.49
   ATP_C10H16N5O13P3 + oxaloacetate_C4H4O5 -> carbon dioxide_CO2 + phosphoenolpyruvate_C3H5O6P + ADP_C10H15N5O10P2  (cytosol)
   Genes: COBRAProtein561

11. enolase (R292), EC 4.2.1.11
   2-phospho-D-glyceric acid_C3H4O7P <-> H2O_H2O + phosphoenolpyruvate_C3H5O6P  (cytosol)
   Genes: COBRAProtein296

12. aldehyde dehydrogenase (acetaldehyde, NADP) (R134), EC 1.2.1.5
   H2O_H2O + NADP(+)_C21H28N7O17P3 + acetaldehyde_C2H4O -> 2 H+_p+1 + NADPH_C21H30N7O17P3 + acetate_C2H4O2  (cytosol)
   Genes: COBRAProtein145 or COBRAProtein146 or COBRAProtein147 or COBRAProtein148

13. fructose-bisphosphatase (R312), EC 3.1.3.11
   H2O_H2O + D-fructose 1,6-bisphosphate_C6H14O12P2 -> phosphate_H3O4P + D-fructose 6-phosphate_C6H11O9P  (cytosol)
   Genes: COBRAProtein350

14. glucose-6-phosphate isomerase (R326), EC 5.3.1.9
   D-glucose 6-phosphate_C6H13O9P <-> D-fructose 6-phosphate_C6H11O9P  (cytosol)
   Genes: COBRAProtein360

15. phosphofructokinase (R636), EC 2.7.1.11
   ATP_C10H16N5O13P3 + D-fructose 6-phosphate_C6H11O9P -> H+_p+1 + ADP_C10H15N5O10P2 + D-fructose 1,6-bisphosphate_C6H14O12P2  (cytosol)
   Genes: COBRAProtein563

16. fructose-bisphosphate aldolase (R313), EC 4.1.2.13
   D-fructose 1,6-bisphosphate_C6H14O12P2 <-> dihydroxyacetone phosphate_C3H5O6P + glyceraldehyde 3-phosphate_C3H5O6P  (cytosol)
   Genes: COBRAProtein267

17. triose-phosphate isomerase (R768), EC 5.3.1.1
   dihydroxyacetone phosphate_C3H5O6P <-> glyceraldehyde 3-phosphate_C3H5O6P  (cytosol)
   Genes: COBRAProtein647

18. D-glyceraldehyde-3-phosphate aldose-ketose-isomerase (R2089)
   glyceraldehyde 3-phosphate_C3H5O6P <-> Glyceron phosphate  (cytosol)
   Genes: COBRAProtein1006 or COBRAProtein647

19. acetaldehyde dehydrogenase (R1378), EC 1.2.1.3
   H2O_H2O + NAD_C21H27N7O14P2 + acetaldehyde_C2H4O -> H+_p+1 + NADH_C21H29N7O14P2 + acetate_C2H4O2  (cytosol)
   Genes: COBRAProtein145 or COBRAProtein146 or COBRAProtein147 or COBRAProtein148

20. phosphoglycerate mutase (R643), EC 5.4.2.11
   3-phosphoglycerate_C3H4O7P <-> 2-phospho-D-glyceric acid_C3H4O7P  (cytosol)
   Genes: COBRAProtein285

21. phosphoglucomutase (R638), EC 5.4.2.2
   D-glucose 6-phosphate_C6H13O9P <-> D-glucose 1-phosphate_C6H13O9P  (cytosol)
   Genes: COBRAProtein564

22. acetaldehyde condensation (R75)
   2 acetaldehyde_C2H4O -> (R)-acetoin_C4H8O2  (cytosol)
   Genes: COBRAProtein73 or COBRAProtein72

23. aldehyde dehydrogenase (acetylaldehyde, NADP) (R136), EC 1.2.1.5
   H2O_H2O + NADP(+)_C21H28N7O17P3 + acetaldehyde_C2H4O -> 2 H+_p+1 + NADPH_C21H30N7O17P3 + acetate_C2H4O2  (mitochondria)
   Genes: COBRAProtein145 or COBRAProtein146 or COBRAProtein147 or COBRAProtein148

24. acetyl-CoA synthetase (R91), EC 6.2.1.1
   ATP_C10H16N5O13P3 + coenzyme A_C21H36N7O16P3S + acetate_C2H4O2 -> AMP_C10H14N5O7P + acetyl-CoA_C23H38N7O17P3S + diphosphate_H4O7P2  (mitochondria)
   Genes: COBRAProtein88 Closed in the default model.

25. mitochondrial alcohol dehydrogenase (R132)
   H+_p+1 + NADH_C21H29N7O14P2 + acetaldehyde_C2H4O <-> NAD_C21H27N7O14P2 + ethanol_C2H6O  (mitochondria)
   Genes: COBRAProtein139 or COBRAProtein138 or COBRAProtein140 or COBRAProtein119 or COBRAProtein143 or COBRAProtein142 or COBRAProtein137 or COBRAProtein141 or COBRAProtein144

26. aldehyde dehydrogenase (acetylaldehyde, NAD) (R135), EC 1.2.1.3
   H2O_H2O + NAD_C21H27N7O14P2 + acetaldehyde_C2H4O -> 2 H+_p+1 + NADH_C21H29N7O14P2 + acetate_C2H4O2  (mitochondria)
   Genes: COBRAProtein145 or COBRAProtein146 or COBRAProtein147 or COBRAProtein148

27. Acetaldehyde:NAD+ oxidoreductase (R2070)
   H2O_H2O + NAD_C21H27N7O14P2 + acetaldehyde_C2H4O -> 2 H+_p+1 + NADH_C21H29N7O14P2 + acetate_C2H4O2  (mitochondria)
   Genes: COBRAProtein948 or COBRAProtein145 or COBRAProtein147 or COBRAProtein950

Genes: COBRAProtein73, COBRAProtein72, COBRAProtein88, COBRAProtein119, COBRAProtein120, COBRAProtein121, COBRAProtein122, COBRAProtein123, COBRAProtein139, COBRAProtein138, COBRAProtein140, COBRAProtein143, COBRAProtein142, COBRAProtein137, COBRAProtein141, COBRAProtein144, COBRAProtein145, COBRAProtein146, COBRAProtein147, COBRAProtein148, COBRAProtein285, COBRAProtein296, COBRAProtein350, COBRAProtein267, COBRAProtein360, COBRAProtein378, COBRAProtein414, COBRAProtein415, COBRAProtein561, COBRAProtein563, COBRAProtein564, COBRAProtein567, COBRAProtein600, COBRAProtein647, COBRAProtein948, COBRAProtein950, COBRAProtein1006